Halomonas_M9 (EnuhBlaise/Halomonas-elongata-Genome-Scale-Model): genome-scale metabolic model of an organism or community that the file does not name
File Halomonas_M9.xml in the GitHub repository EnuhBlaise/Halomonas-elongata-Genome-Scale-Model.
Description: This model was built with CarveMe version 1.4.1

The model has 2296 reactions, 1524 metabolites and 1235 genes. Metabolites by compartment: cytosol 953, periplasm 310, extracellular space 261.
The model file names no subsystems; reactions are grouped by the subsystem or pathway that their identifiers have in BiGG, VMH, KEGG or MetaCyc, so a group may be only a fragment of its pathway.

Subsystems (reactions, genes):
- Exchange and demand reactions: 258, 0
- Transport, Inner Membrane: 227, 177
- Glycerophospholipid metabolism: 175, 24
- Transport, Outer Membrane Porin: 175, 7
- Cofactor and Prosthetic Group Biosynthesis: 146, 143
- Cell Envelope Biosynthesis: 114, 51
- Transport: 111, 170
- Alternate Carbon Metabolism: 101, 93
- Nucleotide Salvage Pathway: 101, 64
- Membrane Lipid Metabolism: 57, 31
- Inorganic Ion Transport and Metabolism: 51, 56
- Transport, Outer Membrane: 45, 19
- Transport, extracellular: 44, 50
- Lipopolysaccharide Biosynthesis / Recycling: 39, 25
- Arginine and proline metabolism: 37, 42
- Oxidative Phosphorylation: 35, 58
- Murein Recycling: 31, 23
- PHAs Metabolism: 24, 2
- Valine, leucine, and isoleucine metabolism: 21, 23
- Aromatic Compounds Degradation, B Ketoadipate pathway: 20, 18
- Purine and Pyrimidine Biosynthesis: 20, 24
- Methionine Metabolism: 20, 17
- Tyrosine, Tryptophan, and Phenylalanine Metabolism: 19, 27
- Lysine metabolism: 16, 13
- Glycolysis / Gluconeogenesis: 16, 26
- Reactions with no subsystem: 16, 12
- Fatty acid synthesis: 15, 4
- Fatty Acid Metabolism: 15, 5
- Histidine metabolism: 14, 18
- Nitrogen metabolism: 13, 11
- Citric Acid Cycle: 13, 20
- Cysteine Metabolism: 13, 20
- Folate Metabolism: 13, 22
- Threonine and Lysine Metabolism: 13, 15
- Carbohydrates and related molecules: 12, 9
- Pentose phosphate pathway: 11, 15
- Murein Biosynthesis: 11, 9
- Glycine and Serine Metabolism: 10, 17
- Alanine and Aspartate Metabolism: 9, 13
- Membrane Metabolism: 9, 1
- 4 hydroxyphenylacetate catabolism: 8, 9
- Pyruvate metabolism: 8, 12
- Glycine, serine and threonine metabolism: 7, 6
- Valine, leucine and isoleucine degradation: 7, 5
- Anaplerotic Reactions: 7, 9
- Lipids: 6, 3
- Glutamate metabolism: 6, 11
- Tyrosine metabolism: 5, 5
- Aromatic Compound degradation: 5, 2
- Butanoate metabolism: 4, 3
- Methylglyoxal Metabolism: 4, 9
- Amino acids and related molecules: 4, 3
- NAD Metabolism: 4, 2
- Glycolysis: 3, 3
- Aromatic Acid Breakdown: 3, 5
- Fatty Acid Degradation: 3, 4
- Vitamins and Cofactor Biosynthesis: 3, 3
- Propanoate metabolism: 3, 5
- TCA cycle: 3, 4
- Amino Acid Metabolism: 3, 4
- Glycerolipid metabolism: 3, 8
- Sulfur metabolism: 3, 5
- ATP-driven transport: 3, 12
- Nucleotides: 3, 3
- Folate biosynthesis: 3, 3
- Fatty acid activation: 3, 2
- Energy Metabolism: 3, 2
- Phosphate and sulfur: 3, 1
- Central Metabolism: 3, 9
- Glyoxylate Metabolism: 3, 3
- Glyoxylate and dicarboxylate metabolism: 3, 8
- Glycine, serine, alanine, and threonine metabolism: 3, 2
- Pentose and glucuronate interconversions: 3, 2
- Redox Metabolism: 2, 5
- Alternate Carbon and Nitrogen source, Amines and Polyamines Metabolism: 2, 3
- Other Amino Acid Metabolism: 2, 1
- Transport, ABC system: 2, 11
- cyanophycin metabolism: 2, 2
- Pyrimidine catabolism: 2, 1
- Riboflavin metabolism: 2, 4
- Membrane bioenergetics: 2, 2
- Galactose metabolism: 2, 0
- Starch and sucrose metabolism: 2, 1
- Fructose and mannose metabolism: 2, 1
- Oxidoreduction of electron transfer metabolites: 2, 2
- Biomass and maintenance functions: 2, 3
- Gluconeogenesis: 2, 2
- Benzoate degradation: 1, 2
- Urea cycle and metabolism of amino groups: 1, 2
- Aminosugars metabolism: 1, 0
- Alternate Carbon, Butanediol Metabolism: 1, 1
- Purine metabolism (De novo): 1, 1
- IMP Biosynthesis: 1, 2
- Purine metabolism: 1, 2
- Other function: 1, 1
- Putative Transporters: 1, 1
- Pyrimidine metabolism: 1, 1
- Tetrahydrobiopterin: 1, 1
- Methane metabolism: 1, 5
- Iron uptake and metabolism: 1, 1
- One carbon pool by folate: 1, 1
- Glutathione metabolism: 1, 2
- Terpenoid backbone biosynthesis: 1, 2
- Fatty acid elongation: 1, 2
- Channel-type facilitator: 1, 6
- Anaplerotic Pathway: 1, 1
- Nucleotide Metabolism: 1, 1
- Polyprenyl Metabolism: 1, 1
- 1 2 Propanediol Catabolism: 1, 1
- Inositol Metabolism: 1, 1
- Wood Ljungadhl Pathway: 1, 2
- Nicotinate and nicotinamide metabolism: 1, 1
- Other: 1, 0
- Nitrite metabolism: 1, 1
- ORN transport: 1, 5
- Photorespiration/Glyoxylate Degredation: 1, 1
- Homogentisate Pathway: 1, 1
- Respiration: 1, 1
- Vitamin B6 metabolism: 1, 2
- Pyridoxine Metabolism: 1, 1
- Raffinose Metabolism: 1, 1
- Alternate Carbon source: 1, 1
- Secondary transporters: 1, 1
- SUCC transport: 1, 1
- Cofactor and Prosthetic Group Metabolism: 1, 4
- Thiamine metabolism: 1, 2
- Tryptophan metabolism: 1, 4
- Aminosugar metabolism: 1, 0
- UREA CYCLE: 1, 7
- Nucleotides and nucleic acids: 1, 4

Biomass reaction Biomass reaction: 0.000215957 10-Formyltetrahydrofolate + 0.497466 L-Alanine + 0.000215957 S-Adenosyl-L-methionine + 0.286451 L-Arginine + 0.233442 L-Asparagine + 0.233442 L-Aspartate + 52.4155 ATP + 0.00504062 Calcium + 0.00504062 Chloride + 0.000557809 Coenzyme A + 9.68419e-05 Co2+ + 0.129292 CTP + 0.000686609 Cu2+ + 0.0886878 L-Cysteine + 0.0253397 DATP + 0.0261638 DCTP + 0.0261638 DGTP + 0.0253397 DTTP + 0.000215957 Flavin adenine dinucleotide oxidized + 0.00650293 Fe2+ + 0.00756142 Fe3+ + 0.254849 L-Glutamine + 0.254849 L-Glutamate + 0.59329 Glycine + 0.208303 GTP + 47.0666 H2O + 0.0917461 L-Histidine + 0.281354 L-Isoleucine + 0.189029 Potassium + 0.436303 L-Leucine + 0.332324 L-Lysine + 0.148832 L-Methionine + 0.00840103 Magnesium + 0.000215957 5,10-Methylenetetrahydrofolate + 0.000669178 Mn2+ + 9.68419e-05 Menaquinol 8 + 0.00177318 Nicotinamide adenine dinucleotide + 0.000432883 Nicotinamide adenine dinucleotide phosphate + 0.179414 L-Phenylalanine + 0.214074 L-Proline + 0.000215957 Pyridoxal 5'-phosphate + 0.000215957 Riboflavin + 0.208977 L-Serine + 0.004201 Sulfate + 0.000215957 5,6,7,8-Tetrahydrofolate + 0.000215957 Thiamine diphosphate + 0.245675 L-Threonine + 0.0550478 L-Tryptophan + 0.133541 L-Tyrosine + 0.0968419 Undecaprenyl-diphospho-N-acetylmuramoyl-(N-acetylglucosamine)-L-ala-D-glu-meso-2,6-diaminopimeloyl-D-ala-D-ala + 0.139553 UTP + 0.409798 L-Valine + 0.000330231 Zinc => 52.2462 ADP + 52.2462 H+ + 52.242 Phosphate + 0.749462 Diphosphate